blankName (saracardoso/Metabolic_Models): Pentose phosphate pathway
Organism: Homo sapiens
29 reactions and 29 genes.

1. MAR04351, EC 5.3.1.6
   ribose-5-phosphate <=> ribulose-5-phosphate  (endoplasmic reticulum)
   Genes: RPIA
   Evidence: PMID 14690456, 14988808, 15234337, 2843500

2. MAR04354, EC 5.4.2.2, 5.4.2.7
   ribose-1-phosphate <=> ribose-5-phosphate  (cytosol)
   Genes: PGM1 or PGM2
   Evidence: PMID 14953458, 3023765, 5769188, 8050998

3. MAR04052, EC 2.7.6.1
   ATP + ribose-5-phosphate => AMP + H+ + PRPP  (cytosol)
   Genes: PRPS2 or PRPS1 or PRPS1L1
   Evidence: PMID 11101685, 7572345

4. MAR04350, EC 2.7.1.15
   ADP + H+ + ribose-5-phosphate <=> ATP + ribose  (cytosol)
   Genes: BABAM2 or RBKS
   Evidence: PMID 13295274, 17618002

5. MAR04841, EC 1.2.1.5
   H+ + NADH + ribose <=> NAD+ + ribitol  (cytosol)
   Genes: ALDH3B1 or ALDH3A1 or ALDH3B2 or ALDH1A3
   Evidence: PMID 15234337

6. MAR04352, EC 5.3.1.6
   ribose-5-phosphate <=> ribulose-5-phosphate  (cytosol)
   Genes: RPIA
   Evidence: PMID 14690456, 14988808, 15234337, 2843500

7. Ribulose 5-Phosphate 3-Epimerase (MAR08992), EC 5.1.3.1
   2 ribulose-5-phosphate <=> 2 D-xylulose-5-phosphate  (cytosol)
   Genes: RPE
   Evidence: PMID 4382012, 13575411

8. MAR04404, EC 2.2.1.1
   D-xylulose-5-phosphate + erythrose-4-phosphate <=> fructose-6-phosphate + GAP  (cytosol)
   Genes: TKTL1 or TKTL2 or TKT
   Evidence: PMID 234468, 2495942, 2843500, 3089282, 5141430, 7115375, 7154948, 9924800

9. MAR04565, EC 2.2.1.2
   GAP + sedoheptulose-7-phosphate <=> erythrose-4-phosphate + fructose-6-phosphate  (cytosol)
   Genes: TALDO1
   Evidence: PMID 8549825

10. MAR04398, EC 4.1.2.4
   2-deoxy-D-ribose-5-phosphate <=> acetaldehyde + GAP  (cytosol)
   Genes: DERA
   Evidence: PMID 4989681, 9226884

11. MAR04501, EC 2.2.1.1
   D-xylulose-5-phosphate + ribose-5-phosphate <=> GAP + sedoheptulose-7-phosphate  (cytosol)
   Genes: TKTL1 or TKTL2 or TKT
   Evidence: PMID 13385248, 2495942

12. MAR04568, EC 2.7.1.11
   H+ + sedoheptulose-1,7-bisphosphate + UDP <=> sedoheptulose-7-phosphate + UTP  (cytosol)
   Genes: PFKP or PFKL or PFKM
   Evidence: PMID 11945275

13. MAR04477, EC 5.1.3.1
   D-xylulose-5-phosphate => ribulose-5-phosphate  (cytosol)
   Genes: RPE or RPEL1
   Evidence: PMID 15234337, 234468, 2843500 Closed in the default model.

14. MAR04567, EC 2.7.1.11
   ADP + H+ + sedoheptulose-1,7-bisphosphate => ATP + sedoheptulose-7-phosphate  (cytosol)
   Genes: PFKP or PFKL or PFKM
   Evidence: PMID 4084320, 4272358 Closed in the default model.

15. MAR04710, EC 5.4.2.7
   2-deoxy-D-ribose-1-phosphate <=> 2-deoxy-D-ribose-5-phosphate  (cytosol)
   Genes: PGM2 or ST20
   Evidence: PMID 3023765

16. MAR08074, EC 2.7.1.15
   ATP + deoxyribose => 2-deoxy-D-ribose-5-phosphate + ADP + H+  (cytosol)
   Genes: BABAM2 or RBKS

17. L-Arabinitol 4-Dehydrogenase (MAR09992), EC 3.1.1.4
   NAD+ + D-Arabitol <=> H+ + L-xylulose + NADH  (cytosol)
   Evidence: PMID 16435225

18. Hydrolysis of Glycylphenylalanine (MAR11413)
   H2O + Glycyl-Phenylalanine => glycine + phenylalanine  (cytosol) Closed in the default model.

19. MAR04304, EC 1.1.1.49
   glucose-6-phosphate + NADP+ => glucono-1,5-lactone-6-phosphate + H+ + NADPH  (endoplasmic reticulum)
   Genes: G6PD
   Evidence: PMID 15774558, 16756494, 2753047, 4169027

20. MAR04623, EC 3.1.1.31
   glucono-1,5-lactone-6-phosphate + H2O => 6-phospho-D-gluconate + H+  (endoplasmic reticulum)
   Genes: H6PD or PGLS
   Evidence: PMID 3858849, 3932573, 6852020, 971315

21. MAR04473, EC 1.1.1.44
   6-phospho-D-gluconate + NADP+ => CO2 + NADPH + ribulose-5-phosphate  (endoplasmic reticulum)
   Genes: PGD
   Evidence: PMID 12398160, 1504088, 15558954, 16756494, 2753047, 3943305, 6212636, 7194116, 7225115, 7623792

22. MAR08653, EC 3.1.1.31
   glucono-1,5-lactone-6-phosphate + H+ + NADH <=> glucose-6-phosphate + NAD+  (endoplasmic reticulum)
   Genes: H6PD or PGLS

23. MAR04306, EC 1.1.1.49
   glucono-1,5-lactone-6-phosphate + H+ + NADPH <=> glucose-6-phosphate + NADP+  (cytosol)
   Genes: G6PD
   Evidence: PMID 15774558, 16756494, 2753047, 4169027

24. Glucose 6-Phosphate Dehydrogenase (MAR08971)
   3 glucose-6-phosphate + 3 NADP+ => 3 glucono-1,5-lactone-6-phosphate + 3 H+ + 3 NADPH  (cytosol)
   Genes: G6PD
   Evidence: PMID 4382012, 13575411

25. MAR04625, EC 3.1.1.31
   glucono-1,5-lactone-6-phosphate + H2O => 6-phospho-D-gluconate + H+  (cytosol)
   Genes: H6PD or PGLS
   Evidence: PMID 3858849, 3932573, 6852020, 971315

26. MAR04474, EC 1.1.1.44
   6-phospho-D-gluconate + NADP+ => CO2 + NADPH + ribulose-5-phosphate  (cytosol)
   Genes: PGD
   Evidence: PMID 12398160, 1504088, 15558954, 16756494, 2753047, 3943305, 6212636, 7194116, 7225115, 7623792

27. MAR04476, EC 2.3.1.57
   6-phospho-D-gluconate + ADP + H+ <=> ATP + D-gluconic acid  (cytosol)
   Genes: SAT1 or SAT2
   Evidence: PMID 10978316

28. Phosphogluconate Dehydrogenase (MAR08973), EC 1.1.1.44
   3 6-phospho-D-gluconate + 3 NADP+ => 3 CO2 + 3 NADPH + 3 ribulose-5-phosphate  (cytosol)
   Genes: PGD
   Evidence: PMID 4382012, 13575411

29. 6-Phosphogluconolactonase (MAR08985), EC 3.1.1.31
   3 glucono-1,5-lactone-6-phosphate + 3 H2O => 3 6-phospho-D-gluconate + 3 H+  (cytosol)
   Genes: PGLS
   Evidence: PMID 4382012, 13575411

Genes: PRPS2, PRPS1, PRPS1L1, G6PD, BABAM2, RBKS, RPIA, PGM1, PGM2, DERA, TKTL1, TKTL2, TKT, PGD, SAT1, SAT2, RPE, RPEL1, TALDO1, PFKP, PFKL, PFKM, H6PD, PGLS, ST20, ALDH3B1, ALDH3A1, ALDH3B2, ALDH1A3